Pentose and glucuronate interconversions in Methanomethylovorans hollandica (strain DSM 15978 / NBRC 107637 / DMS1)
Subsystem of Path2Models BMID000000142462, a genome-scale metabolic model of Methanomethylovorans hollandica (strain DSM 15978 / NBRC 107637 / DMS1). It holds 2 reactions and 2 genes.
The model assigns no subsystems; reactions are grouped by the KEGG pathway of their KEGG reaction, so a group may be only a fragment of its pathway. Arrows are two-way because the pipeline did not curate directions.

1. UTP:alpha-D-glucose-1-phosphate uridylyltransferase, EC 2.7.7.9
   H(+) + diphosphate(3-) + UDP-D-glucose(2-) <-> H(+) + UTP (3-) + alpha-D-glucose 1-phosphate(2-)  (intracellular)
   Genes: galU [Metho_0488]
   KEGG R00289

2. UDP-glucose:NAD+ 6-oxidoreductase, EC 1.1.1.22
   H2O + UDP-D-glucose(2-) + 2 NAD(+) <-> 3 H(+) + 2 NADH(2-) + UDP-alpha-D-glucuronate(3-)  (intracellular)
   Genes: METHO_RS11220 [Metho_2336]
   KEGG R00286

Genes: galU, METHO_RS11220